AGORA 1.03 Staphylococcus sciuri subsp. sciuri Z8: Plant polysaccharide degradation
Organism: Staphylococcus sciuri subsp. sciuri Z8
5 reactions and 3 genes.

- Water + mannotriose (beta-1,4) ⇌ D-Galactose + Melibiose in the cytosol. Alpha-galactosidase (EC 3.2.1.22), encoded by g.244081.CDS.697.
- Water + Stachyose ⇌ D-Galactose + Raffinose in the cytosol. a-galactosidase (stachyose), encoded by g.244081.CDS.697.
- Water + Raffinose → D-Galactose + Sucrose in the cytosol. Raffinose galactohydrolase (EC 3.2.1, 3.2.1.22), encoded by g.244081.CDS.697.
- Water + Raffinose → D-Fructose + Melibiose in the cytosol. raffinose hydrolyzing enzyme (EC 3.2.1.26), encoded by g.244081.CDS.2294 or g.244081.CDS.920.
- Water + Melibiose → D-Galactose + D-glucose in the cytosol. a-galactosidase (melibiose) (EC 3.2.1.22), encoded by g.244081.CDS.697.

Genes: g.244081.CDS.697, g.244081.CDS.2294, g.244081.CDS.920